# Glycerolipid metabolism - Bacillus thuringiensis HD-789
KEGG pathway btn00561
Organism: Bacillus thuringiensis HD-789 (Prokaryotes > Bacteria > Bacilli > Bacillus)
Genes are placed on KEGG's reference pathway by orthology. The organism may not use every step.
Class: Metabolism > Lipid metabolism

Acylglycerol degradation (module M00098, partly present)
1) Triacylglycerol => 1,2-Diacyl-sn-glycerol. Triacylglycerol + H2O <=> 1,2-Diacyl-sn-glycerol + Fatty acid (R02250, EC 3.1.1.3). Catalysed by triacylglycerol lipase: BTF1_10260, BTF1_22945.
2) 1,2-Diacyl-sn-glycerol => 1-Acylglycerol. 1,2-Diacyl-sn-glycerol + H2O <=> 1-Acylglycerol + Fatty acid (R02687, EC 3.1.1.3). Catalysed by triacylglycerol lipase: BTF1_10260, BTF1_22945.
3) 1-Acylglycerol => Glycerol. Reaction R01351. No gene is listed for this step.

Further reactions
* 1-Acyl-sn-glycerol 3-phosphate => Phosphatidate. Phosphatidate + CoA <=> 1-Acyl-sn-glycerol 3-phosphate + Acyl-CoA (R02241, EC 2.3.1.51). Catalysed by 1-acyl-sn-glycerol-3-phosphate acyltransferase: BTF1_27020, BTF1_08485.
* Glycerol => sn-Glycerol 3-phosphate. ATP + Glycerol <=> ADP + sn-Glycerol 3-phosphate (R00847, EC 2.7.1.30). Catalysed by glycerol kinase: glpK (BTF1_02930).
* Acyl phosphate + sn-Glycerol 3-phosphate => 1-Acyl-sn-glycerol 3-phosphate. Acyl phosphate + sn-Glycerol 3-phosphate <=> 1-Acyl-sn-glycerol 3-phosphate + Orthophosphate (R12241, EC 2.3.1.275). Catalysed by acyl phosphate:glycerol-3-phosphate acyltransferase: BTF1_16070.
* 1,2-Diacyl-sn-glycerol => Phosphatidate. ATP + 1,2-Diacyl-sn-glycerol <=> ADP + Phosphatidate (R02240, EC 2.7.1.107). Catalysed by diacylglycerol kinase (ATP): BTF1_27665.
* 1,2-Diacyl-sn-glycerol => 3-D-Glucosyl-1,2-diacylglycerol. UDP-glucose + 1,2-Diacyl-sn-glycerol <=> UDP + 3-D-Glucosyl-1,2-diacylglycerol (R02689, EC 2.4.1.315). Catalysed by processive 1,2-diacylglycerol beta-glucosyltransferase: BTF1_00270.
* 3-D-Glucosyl-1,2-diacylglycerol => Diglucosyldiacylglycerol. 3-D-Glucosyl-1,2-diacylglycerol + UDP-glucose <=> Diglucosyldiacylglycerol + UDP (R04377, EC 2.4.1.315). Catalysed by processive 1,2-diacylglycerol beta-glucosyltransferase: BTF1_00270.
* Diglucosyldiacylglycerol => Glycerophosphoglycoglycerolipid. Phosphatidylglycerol + Diglucosyldiacylglycerol <=> 1,2-Diacyl-sn-glycerol + Glycerophosphoglycoglycerolipid (R05081, EC 2.7.8.20). Catalysed by lipoteichoic acid synthase: BTF1_12215, BTF1_16880, BTF1_04790, BTF1_24535.
* alpha-Kojibiosyldiacylglycerol => Glycerophosphoglycoglycerolipid. Phosphatidylglycerol + alpha-Kojibiosyldiacylglycerol <=> 1,2-Diacyl-sn-glycerol + Glycerophosphoglycoglycerolipid (R10849, EC 2.7.8.20). Catalysed by lipoteichoic acid synthase: BTF1_12215, BTF1_16880, BTF1_04790, BTF1_24535.
* Glycerone => Glycerone phosphate. ATP + Glycerone <=> ADP + Glycerone phosphate (R01011, EC 2.7.1.29). Catalysed by triose/dihydroxyacetone kinase / FAD-AMP lyase (cyclizing): BTF1_02600.
* D-Glyceraldehyde <=> D-Glycerate. D-Glyceraldehyde + NAD+ + H2O <=> D-Glycerate + NADH + H+ (R01752, EC 1.2.1.3). Catalysed by aldehyde dehydrogenase (NAD+): BTF1_04130, BTF1_11690, BTF1_15525.
* D-Glycerate => 2-Phospho-D-glycerate. D-Glycerate + ATP <=> 2-Phospho-D-glycerate + ADP (R08572, EC 2.7.1.165). Catalysed by glycerate 2-kinase: BTF1_26795.
* Acyl-[acyl-carrier protein] => Acyl phosphate. Acyl-[acyl-carrier protein] + Orthophosphate <=> Acyl phosphate + Acyl-carrier protein (R12240, EC 2.3.1.274). Catalysed by phosphate acyltransferase: BTF1_17555.
